Bacteroides caccae ATCC 43185 (cgj-tang/MAMBO_MCMC_run): Purine and Pyrimidine Biosynthesis
Organism: Bacteroides caccae ATCC 43185
22 reactions and 27 genes.
The model file names no subsystems; reactions are grouped by the subsystem or pathway that their identifiers have in BiGG, VMH, KEGG or MetaCyc, so a group may be only a fragment of its pathway.

- L-aspartate(1-) + GTP + IMP → N6-(1,2-Dicarboxyethyl)-AMP + GDP + 2 H+ + phosphate in the cytosol. adenylosuccinate synthase (EC 6.3.4.4), encoded by 411901.7.peg.3586.
- N6-(1,2-Dicarboxyethyl)-AMP ⇌ AMP + Fumarate in the cytosol. adenylsuccinate lyase (EC 4.3.2.2), encoded by 411901.7.peg.3176.
- (S)-2-[5-Amino-1-(5-phospho-D-ribosyl)imidazole-4-carboxamido]succinate ⇌ 5-Amino-1-(5-Phospho-D-ribosyl)imidazole-4-carboxamide + Fumarate in the cytosol. adenylosuccinate lyase (EC 4.3.2.2), encoded by 411901.7.peg.3176.
- 10-Formyltetrahydrofolate + 5-Amino-1-(5-Phospho-D-ribosyl)imidazole-4-carboxamide ⇌ 5-Formamido-1-(5-phospho-D-ribosyl)imidazole-4-carboxamide + 5,6,7,8-Tetrahydrofolate in the cytosol. phosphoribosylaminoimidazolecarboxamide formyltransferase (EC 2.1.2.3), encoded by 411901.7.peg.3131 or 411901.7.peg.382.
- H2O + IMP ⇌ 5-Formamido-1-(5-phospho-D-ribosyl)imidazole-4-carboxamide in the cytosol. IMP cyclohydrolase (EC 3.5.4.10), encoded by 411901.7.peg.3131.
- (S)-dihydroorotate + Fumarate → Orotate + Succinate in the cytosol. Fumarate dependent DHORD (EC 1.3.98.1), no gene assigned.
- L-aspartate(1-) + Carbamoyl phosphate → N-Carbamoyl-L-aspartate + H+ + phosphate in the cytosol. aspartate carbamoyltransferase (EC 2.1.3.2), encoded by 411901.7.peg.720.
- (S)-dihydroorotate + H2O ⇌ N-Carbamoyl-L-aspartate + H+ in the cytosol. dihydroorotase (EC 3.5.2.3), encoded by 411901.7.peg.2115.
- ATP + L-glutamine + H2O + UTP → ADP + CTP + L-glutamate(1-) + 2 H+ + phosphate in the cytosol. CTP synthase (glutamine) (EC 6.3.4.2), encoded by 411901.7.peg.869.
- (S)-dihydroorotate + Ubiquinone-8 → Orotate + Ubiquinol-8 in the cytosol. dihydoorotic acid dehydrogenase (quinone8) (EC 1.3.5.2), encoded by 0000000.0.peg.531 and 0000000.0.peg.532.
- (S)-dihydroorotate + Menaquinone 8 → Menaquinol 8 + Orotate in the cytosol. dihydroorotic acid (menaquinone-8) (EC 1.3.5.2), encoded by 411901.7.peg.531 and 411901.7.peg.532.
- (S)-dihydroorotate + O2 → Hydrogen peroxide + Orotate in the cytosol. (S)-Dihydroorotateoxygen oxidoreductase (EC 1.3.3.1), encoded by 0000000.0.peg.531 and 0000000.0.peg.532.
- ATP + Formate + N1-(5-Phospho-D-ribosyl)glycinamide → ADP + N2-Formyl-N1-(5-phospho-D-ribosyl)glycinamide + H+ + phosphate in the cytosol. GAR transformylase-T (EC 2.1.2.-), encoded by 0000000.0.peg.746.
- ATP + N2-Formyl-N1-(5-phospho-D-ribosyl)glycinamide + L-glutamine + H2O → ADP + 2-(Formamido)-N1-(5-phospho-D-ribosyl)acetamidine + L-glutamate(1-) + H+ + phosphate in the cytosol. phosphoribosylformylglycinamidine synthase (EC 1.1.1.21), encoded by 411901.7.peg.2582.
- ATP + 2-(Formamido)-N1-(5-phospho-D-ribosyl)acetamidine → ADP + 5-amino-1-(5-phospho-D-ribosyl)imidazole + 2 H+ + phosphate in the cytosol. phosphoribosylaminoimidazole synthase (EC 6.3.3.1), encoded by 411901.7.peg.1691.
- L-glutamine + H2O + 5-Phospho-alpha-D-ribose 1-diphosphate → L-glutamate(1-) + Diphosphate + 5-Phospho-beta-D-ribosylamine in the cytosol. glutamine phosphoribosyldiphosphate amidotransferase (EC 2.4.2.14), encoded by 411901.7.peg.1908 or 411901.7.peg.416.
- H2O + IMP + NAD+ → H+ + NADH + Xanthosine 5'-phosphate in the cytosol. IMP dehydrogenase (EC 1.1.1.205), encoded by 411901.7.peg.3157.
- ATP + L-glutamine + H2O + Xanthosine 5'-phosphate → AMP + L-glutamate(1-) + GMP + 2 H+ + Diphosphate in the cytosol. GMP synthase (EC 6.3.5.2), encoded by 411901.7.peg.1756 or 411901.7.peg.2444.
- dATP + GMP ⇌ dADP + GDP in the cytosol. guanylate kinase (GMPdATP) (EC 2.7.4.8), encoded by 0000000.0.peg.3565.
- H+ + Orotidine 5'-phosphate → CO2 + UMP in the cytosol. orotidine-5'-phosphate decarboxylase (EC 4.1.1.23), encoded by 411901.7.peg.1689.
- 5-amino-1-(5-phospho-D-ribosyl)imidazole-4-carboxylate + L-aspartate(1-) + ATP → (S)-2-[5-Amino-1-(5-phospho-D-ribosyl)imidazole-4-carboxamido]succinate + ADP + H+ + phosphate in the cytosol. phosphoribosylaminoimidazolesuccinocarboxamide synthase (EC 6.3.2.6), encoded by 411901.7.peg.1697.
- alpha-D-Ribose 5-phosphate + uracil ⇌ H2O + Pseudouridine 5-phosphate in the cytosol. yUMP synthetase (EC 4.2.1.70), encoded by (0000000.0.peg.1306 and 0000000.0.peg.1711) or (0000000.0.peg.1852 and 0000000.0.peg.3057 and 0000000.0.peg.808).